A KEGG organism pathway
Organism: Runella rosea (Prokaryotes > Bacteria > Bacteroidota > Runella) (part 4 of 8)
The steps and any description are KEGG's general ones. This genome's genes are matched to them by orthology.

[Reaction sequence 49 (genes listed for only part of it)]
(6) 2-C-Methyl-D-erythritol 2,4-cyclodiphosphate <=> 1-Hydroxy-2-methyl-2-butenyl 4-diphosphate. 2-C-Methyl-D-erythritol 2,4-cyclodiphosphate + 2 Reduced ferredoxin <=> 1-Hydroxy-2-methyl-2-butenyl 4-diphosphate + H2O + 2 Oxidized ferredoxin (R08689, EC 1.17.7.1). Catalysed by (E)-4-hydroxy-3-methylbut-2-enyl-diphosphate synthase: ispG (DR864_23805). Alternatively: 1-Hydroxy-2-methyl-2-butenyl 4-diphosphate + H2O + Oxidized flavodoxin <=> 2-C-Methyl-D-erythritol 2,4-cyclodiphosphate + Reduced flavodoxin (R10859, EC 1.17.7.3). Catalysed by (E)-4-hydroxy-3-methylbut-2-enyl-diphosphate synthase: ispG.
(7) 1-Hydroxy-2-methyl-2-butenyl 4-diphosphate <=> Isopentenyl diphosphate. 1-Hydroxy-2-methyl-2-butenyl 4-diphosphate + 2 Reduced ferredoxin + 2 H+ <=> Isopentenyl diphosphate + 2 Oxidized ferredoxin + H2O (R05884, EC 1.17.7.4). Catalysed by 4-hydroxy-3-methylbut-2-en-1-yl diphosphate reductase: DR864_20175.
(8) Isopentenyl diphosphate <=> Dimethylallyl diphosphate. Reaction R01123. No gene is listed for this step.

[Reaction sequence 50 (genes listed for only part of it)]
(1) L-Glutamyl-tRNA(Glu) <=> (S)-4-Amino-5-oxopentanoate. Reaction R04109 (DR864_16945), as in step 2 of reaction sequence 7.
(2) (S)-4-Amino-5-oxopentanoate <=> 5-Aminolevulinate. Reaction R02272 (hemL), as in step 3 of reaction sequence 7.
(3) 5-Aminolevulinate <=> Porphobilinogen. Reaction R00036 (DR864_16400), as in step 4 of reaction sequence 7.
(4) Porphobilinogen <=> Hydroxymethylbilane. Reaction R00084 (DR864_13150), as in step 5 of reaction sequence 7.
(5) Hydroxymethylbilane <=> Uroporphyrinogen III. Reaction R03165 (DR864_08235), as in step 6 of reaction sequence 7.
(6) Uroporphyrinogen III <=> Precorrin 2. 2 S-Adenosyl-L-methionine + Uroporphyrinogen III <=> 2 S-Adenosyl-L-homocysteine + Precorrin 2 (R03194, EC 2.1.1.107). Catalysed by uroporphyrin-III C-methyltransferase: cobA (DR864_13085), cobA (DR864_20905).
(7) Precorrin 2 <=> Sirohydrochlorin. Precorrin 2 + NAD+ <=> Sirohydrochlorin + NADH + H+ (R03947, EC 1.3.1.76). Catalysed by precorrin-2 dehydrogenase: DR864_14525.
(8) Sirohydrochlorin <=> Siroheme. Reaction R02864. No gene is listed for this step.

[Reaction sequence 51]
(1) L-Glutamine <=> Carbamoyl phosphate. 2 ATP + L-Glutamine + HCO3- + H2O <=> 2 ADP + Orthophosphate + L-Glutamate + Carbamoyl phosphate (R00575, EC 6.3.5.5). Catalysed by carbamoyl-phosphate synthase large subunit: DR864_03030; carbamoyl-phosphate synthase small subunit: DR864_17190.
(2) Carbamoyl phosphate <=> N-Carbamoyl-L-aspartate. Carbamoyl phosphate + L-Aspartate <=> Orthophosphate + N-Carbamoyl-L-aspartate (R01397, EC 2.1.3.2). Catalysed by aspartate carbamoyltransferase catalytic subunit: DR864_17720.
(3) N-Carbamoyl-L-aspartate <=> (S)-Dihydroorotate. (S)-Dihydroorotate + H2O <=> N-Carbamoyl-L-aspartate (R01993, EC 3.5.2.3). Catalysed by dihydroorotase: DR864_17845, DR864_19010.
(4) (S)-Dihydroorotate <=> Orotate. (S)-Dihydroorotate + Quinone <=> Orotate + Hydroquinone (R01868, EC 1.3.5.2). Catalysed by dihydroorotate dehydrogenase: DR864_15395.
(5) Orotate + 5-Phospho-alpha-D-ribose 1-diphosphate <=> Orotidine 5'-phosphate. Orotidine 5'-phosphate + Diphosphate <=> Orotate + 5-Phospho-alpha-D-ribose 1-diphosphate (R01870, EC 2.4.2.10). Catalysed by orotate phosphoribosyltransferase: DR864_27815.
(6) Orotidine 5'-phosphate <=> UMP. Orotidine 5'-phosphate <=> UMP + CO2 (R00965, EC 4.1.1.23). Catalysed by orotidine-5'-phosphate decarboxylase: pyrF (DR864_17100).

[Reaction sequence 52 (genes listed for only part of it)]
(1) Malonyl-[acyl-carrier protein] <=> Malonyl-[acp] methyl ester. Reaction R09543. No gene is listed for this step.
(2) Malonyl-[acp] methyl ester <=> 3-Ketoglutaryl-[acp] methyl ester. Malonyl-[acp] methyl ester + Malonyl-[acyl-carrier protein] <=> 3-Ketoglutaryl-[acp] methyl ester + CO2 + Acyl-carrier protein (R10115, EC 2.3.1.179). Catalysed by 3-oxoacyl-[acyl-carrier-protein] synthase II: fabF.
(3) 3-Ketoglutaryl-[acp] methyl ester <=> 3-Hydroxyglutaryl-[acp] methyl ester. 3-Ketoglutaryl-[acp] methyl ester + NADPH + H+ <=> 3-Hydroxyglutaryl-[acp] methyl ester + NADP+ (R10116, EC 1.1.1.100). Catalysed by 3-oxoacyl-[acyl-carrier protein] reductase: DR864_02275, DR864_15920, DR864_20030.
(4) 3-Hydroxyglutaryl-[acp] methyl ester <=> Enoylglutaryl-[acp] methyl ester. Reaction R10117. No gene is listed for this step.
(5) Enoylglutaryl-[acp] methyl ester <=> Glutaryl-[acp] methyl ester. Enoylglutaryl-[acp] methyl ester + NADPH + H+ <=> Glutaryl-[acp] methyl ester + NADP+ (R10118, EC 1.3.1.10). Catalysed by enoyl-[acyl-carrier protein] reductase I: DR864_27950.
(6) Glutaryl-[acp] methyl ester <=> 3-Ketopimeloyl-[acp] methyl ester. Glutaryl-[acp] methyl ester + Malonyl-[acyl-carrier protein] <=> 3-Ketopimeloyl-[acp] methyl ester + CO2 + Acyl-carrier protein (R10119, EC 2.3.1.179). Catalysed by 3-oxoacyl-[acyl-carrier-protein] synthase II: fabF.
(7) 3-Ketopimeloyl-[acp] methyl ester <=> 3-Hydroxypimeloyl-[acp] methyl ester. 3-Ketopimeloyl-[acp] methyl ester + NADPH + H+ <=> 3-Hydroxypimeloyl-[acp] methyl ester + NADP+ (R10120, EC 1.1.1.100). Catalysed by 3-oxoacyl-[acyl-carrier protein] reductase: DR864_02275, DR864_15920, DR864_20030.
(8) 3-Hydroxypimeloyl-[acp] methyl ester <=> Enoylpimeloyl-[acp] methyl ester. Reaction R10121. No gene is listed for this step.
(9) Enoylpimeloyl-[acp] methyl ester <=> Pimeloyl-[acyl-carrier protein] methyl ester. Enoylpimeloyl-[acp] methyl ester + NADPH + H+ <=> Pimeloyl-[acyl-carrier protein] methyl ester + NADP+ (R10122, EC 1.3.1.10). Catalysed by enoyl-[acyl-carrier protein] reductase I: DR864_27950.
(10) Pimeloyl-[acyl-carrier protein] methyl ester <=> Pimeloyl-[acyl-carrier protein]. Reaction R09725. No gene is listed for this step.

[Reaction sequence 53 (genes listed for only part of it)]
(1) L-Glutamate <=> N-Acetyl-L-glutamate. Reaction R00259. No gene is listed for this step.
(2) N-Acetyl-L-glutamate <=> N-Acetyl-L-glutamate 5-phosphate. ATP + N-Acetyl-L-glutamate <=> ADP + N-Acetyl-L-glutamate 5-phosphate (R02649, EC 2.7.2.8). Catalysed by acetylglutamate kinase: argB (DR864_16260).
(3) N-Acetyl-L-glutamate 5-phosphate <=> N-Acetyl-L-glutamate 5-semialdehyde. N-Acetyl-L-glutamate 5-semialdehyde + Orthophosphate + NADP+ <=> N-Acetyl-L-glutamate 5-phosphate + NADPH + H+ (R03443, EC 1.2.1.38). Catalysed by N-acetyl-gamma-glutamyl-phosphate reductase: DR864_04160.
(4) N-Acetyl-L-glutamate 5-semialdehyde <=> N-Acetylornithine. N-Acetylornithine + 2-Oxoglutarate <=> N-Acetyl-L-glutamate 5-semialdehyde + L-Glutamate (R02283, EC 2.6.1.11). Catalysed by acetylornithine/N-succinyldiaminopimelate aminotransferase: DR864_20700.
(5) N-Acetylornithine + Carbamoyl phosphate <=> N-Acetyl-L-citrulline. Reaction R07245. No gene is listed for this step.
(6) N-Acetyl-L-citrulline <=> L-Citrulline. N-Acetyl-L-citrulline + H2O <=> Acetate + L-Citrulline (R09107, EC 3.5.1.16). Catalysed by acetylornithine deacetylase: DR864_14300.
(7) L-Citrulline + L-Aspartate <=> N-(L-Arginino)succinate. ATP + L-Citrulline + L-Aspartate <=> AMP + Diphosphate + N-(L-Arginino)succinate (R01954, EC 6.3.4.5). Catalysed by argininosuccinate synthase: argG (DR864_24515).
(8) N-(L-Arginino)succinate <=> L-Arginine + Fumarate. N-(L-Arginino)succinate <=> Fumarate + L-Arginine (R01086, EC 4.3.2.1). Catalysed by argininosuccinate lyase: argH (DR864_18240).

[Reaction sequence 54 (genes listed for only part of it)]
(1) GTP <=> Formamidopyrimidine nucleoside triphosphate. Reaction R00428 (DR864_27690), as in step 1 of reaction sequence 4.
(2) Formamidopyrimidine nucleoside triphosphate <=> 2,5-Diaminopyrimidine nucleoside triphosphate. Reaction R05046 (DR864_27690), as in step 2 of reaction sequence 4.
(3) 2,5-Diaminopyrimidine nucleoside triphosphate <=> 2,5-Diamino-6-(5'-triphosphoryl-3',4'-trihydroxy-2'-oxopentyl)-amino-4-oxopyrimidine. Reaction R05048 (DR864_27690), as in step 3 of reaction sequence 4.
(4) 2,5-Diamino-6-(5'-triphosphoryl-3',4'-trihydroxy-2'-oxopentyl)-amino-4-oxopyrimidine <=> 7,8-Dihydroneopterin 3'-triphosphate. Reaction R04639 (DR864_27690), as in step 4 of reaction sequence 4.
(5) 7,8-Dihydroneopterin 3'-triphosphate <=> 6-Carboxy-5,6,7,8-tetrahydropterin. 7,8-Dihydroneopterin 3'-triphosphate + H2O <=> 6-Carboxy-5,6,7,8-tetrahydropterin + Acetaldehyde + Triphosphate (R09959, EC 4.1.2.50). Catalysed by 6-pyruvoyltetrahydropterin/6-carboxytetrahydropterin synthase: DR864_08505, DR864_27695.
(6) 6-Carboxy-5,6,7,8-tetrahydropterin <=> 7-Carboxy-7-carbaguanine. 6-Carboxy-5,6,7,8-tetrahydropterin <=> 7-Carboxy-7-carbaguanine + Ammonia (R10002, EC 4.3.99.3). Catalysed by 7-carboxy-7-deazaguanine synthase: DR864_24400.
(7) 7-Carboxy-7-carbaguanine <=> 7-Cyano-7-carbaguanine. Reaction R09978. No gene is listed for this step.
(8) 7-Cyano-7-carbaguanine <=> 7-Aminomethyl-7-carbaguanine. Reaction R07605. No gene is listed for this step.

[Reaction sequence 55 (genes listed for only part of it)]
(1) Phosphoenolpyruvate + D-Erythrose 4-phosphate <=> 2-Dehydro-3-deoxy-D-arabino-heptonate 7-phosphate. Reaction R01826. No gene is listed for this step.
(2) 2-Dehydro-3-deoxy-D-arabino-heptonate 7-phosphate <=> 3-Dehydroquinate. 2-Dehydro-3-deoxy-D-arabino-heptonate 7-phosphate <=> 3-Dehydroquinate + Orthophosphate (R03083, EC 4.2.3.4). Catalysed by 3-dehydroquinate synthase: aroB (DR864_03925), DR864_20680.
(3) 3-Dehydroquinate <=> 3-Dehydroshikimate. 3-Dehydroquinate <=> 3-Dehydroshikimate + H2O (R03084, EC 4.2.1.10). Catalysed by 3-dehydroquinate dehydratase II: aroQ (DR864_25560).
(4) 3-Dehydroshikimate <=> Shikimate. Reaction R02413. No gene is listed for this step.
(5) Shikimate <=> Shikimate 3-phosphate. ATP + Shikimate <=> ADP + Shikimate 3-phosphate (R02412, EC 2.7.1.71). Catalysed by shikimate kinase: DR864_26720.
(6) Shikimate 3-phosphate <=> 5-O-(1-Carboxyvinyl)-3-phosphoshikimate. Phosphoenolpyruvate + Shikimate 3-phosphate <=> Orthophosphate + 5-O-(1-Carboxyvinyl)-3-phosphoshikimate (R03460, EC 2.5.1.19). Catalysed by 3-phosphoshikimate 1-carboxyvinyltransferase: DR864_12575.
(7) 5-O-(1-Carboxyvinyl)-3-phosphoshikimate <=> Chorismate. 5-O-(1-Carboxyvinyl)-3-phosphoshikimate <=> Chorismate + Orthophosphate (R01714, EC 4.2.3.5). Catalysed by chorismate synthase: DR864_16045.

[Reaction sequence 56 (genes listed for only part of it)]
(1) L-Leucine <=> 4-Methyl-2-oxopentanoate. L-Leucine + 2-Oxoglutarate <=> 4-Methyl-2-oxopentanoate + L-Glutamate (R01090, EC 2.6.1.42). Catalysed by branched-chain amino acid aminotransferase: DR864_09975, DR864_19385.
(2) 4-Methyl-2-oxopentanoate + Enzyme N6-(lipoyl)lysine => [Dihydrolipoyllysine-residue (2-methylpropanoyl)transferase] S-(3-methylbutanoyl)dihydrolipoyllysine. Reaction R07601 then R07602. No gene is listed for this step.
(3) [Dihydrolipoyllysine-residue (2-methylpropanoyl)transferase] S-(3-methylbutanoyl)dihydrolipoyllysine <=> 3-Methylbutanoyl-CoA + Enzyme N6-(dihydrolipoyl)lysine. Reaction R04097. No gene is listed for this step.
(4) Enzyme N6-(dihydrolipoyl)lysine <=> Enzyme N6-(lipoyl)lysine. Reaction R07618 (lpdA), as in step 6 of reaction sequence 3.
(5) From the product of step 3: 3-Methylbutanoyl-CoA <=> 3-Methylcrotonyl-CoA. 3-Methylbutanoyl-CoA + FAD <=> 3-Methylcrotonyl-CoA + FADH2 (R04095, EC 1.3.8.7). Catalysed by acyl-CoA dehydrogenase: DR864_18055.
(6) 3-Methylcrotonyl-CoA <=> 3-Methylglutaconyl-CoA. ATP + 3-Methylcrotonyl-CoA + HCO3- <=> ADP + Orthophosphate + 3-Methylglutaconyl-CoA (R04138, EC 6.4.1.4). Catalysed by 3-methylcrotonyl-CoA carboxylase beta subunit: DR864_17450.
(7) 3-Methylglutaconyl-CoA <=> (S)-3-Hydroxy-3-methylglutaryl-CoA. Reaction R02085. No gene is listed for this step.
(8) (S)-3-Hydroxy-3-methylglutaryl-CoA <=> Acetoacetate. (S)-3-Hydroxy-3-methylglutaryl-CoA <=> Acetyl-CoA + Acetoacetate (R01360, EC 4.1.3.4). Catalysed by hydroxymethylglutaryl-CoA lyase: DR864_00520.

[Reaction sequence 57 (genes listed for only part of it)]
(1) D-Glucose 1-phosphate <=> UDP-glucose. Reaction R00289 (galU), as in step 3 of reaction sequence 38.
(2) UDP-glucose <=> UDP-glucuronate. Reaction R00286 (DR864_09725), as in step 1 of reaction sequence 42.
(3) UDP-glucuronate <=> beta-D-Glucuronoside. Reaction R01383. No gene is listed for this step.
(4) beta-D-Glucuronoside <=> D-Glucuronate. H2O + beta-D-Glucuronoside <=> D-Glucuronate + Alcohol (R01478, EC 3.2.1.31). Catalysed by beta-glucuronidase: DR864_12650.
(5) D-Glucuronate <=> L-Gulonate. Reaction R01481. No gene is listed for this step.
(6) L-Gulonate <=> L-Gulono-1,4-lactone. L-Gulono-1,4-lactone + H2O <=> L-Gulonate (R02933, EC 3.1.1.17). Catalysed by gluconolactonase: DR864_00720, DR864_09260, DR864_22395, DR864_23075, DR864_24485, DR864_25980.
(7) L-Gulono-1,4-lactone => Ascorbate. Reaction R03184 then R00647 or R10053. No gene is listed for this step.

[Reaction sequence 58 (genes listed for only part of it)]
(1) D-Glucuronate <=> D-Fructuronate (R01482, EC 5.3.1.12). Catalysed by glucuronate isomerase: DR864_19835.
(2) D-Fructuronate <=> D-Mannonate. Reaction R02454. No gene is listed for this step.
(3) D-Mannonate <=> 2-Dehydro-3-deoxy-D-gluconate. D-Mannonate <=> 2-Dehydro-3-deoxy-D-gluconate + H2O (R05606, EC 4.2.1.8). Catalysed by mannonate dehydratase: uxuA (DR864_11605), DR864_15105, uxuA (DR864_21445); mannonate dehydratase: DR864_06070.
(4) 2-Dehydro-3-deoxy-D-gluconate <=> 2-Dehydro-3-deoxy-6-phospho-D-gluconate. Reaction R01541 (DR864_19830, DR864_27895), as in step 4 of reaction sequence 23.
(5) 2-Dehydro-3-deoxy-6-phospho-D-gluconate <=> Pyruvate + D-Glyceraldehyde 3-phosphate. Reaction R05605 (DR864_06035, DR864_19825), as in step 5 of reaction sequence 23.

[Reaction sequence 59 (genes listed for only part of it)]
(1) L-Tyrosine <=> 3-(4-Hydroxyphenyl)pyruvate. L-Tyrosine + 2-Oxoglutarate <=> 3-(4-Hydroxyphenyl)pyruvate + L-Glutamate (R00734, EC 2.6.1.1, 2.6.1.9). Catalysed by aspartate aminotransferase: DR864_00670; histidinol-phosphate aminotransferase: DR864_05375, DR864_05390, hisC.
(2) 3-(4-Hydroxyphenyl)pyruvate <=> Homogentisate. 3-(4-Hydroxyphenyl)pyruvate + Oxygen <=> Homogentisate + CO2 (R02521, EC 1.13.11.27). Catalysed by 4-hydroxyphenylpyruvate dioxygenase: hppD (DR864_00625).
(3) Homogentisate <=> 4-Maleylacetoacetate. Homogentisate + Oxygen <=> 4-Maleylacetoacetate (R02519, EC 1.13.11.5). Catalysed by homogentisate 1,2-dioxygenase: DR864_11040.
(4) 4-Maleylacetoacetate <=> 4-Fumarylacetoacetate. Reaction R03181. No gene is listed for this step.
(5) 4-Fumarylacetoacetate <=> Acetoacetate + Fumarate. Acetoacetate + Fumarate <=> 4-Fumarylacetoacetate + H2O (R01364, EC 3.7.1.2). Catalysed by fumarylacetoacetase: fahA (DR864_11035).

[Reaction sequence 60 (genes listed for only part of it)]
(1) L-Valine <=> 3-Methyl-2-oxobutanoic acid. Reaction R01214 (DR864_09975, DR864_19385), as in step 5 of reaction sequence 5.
(2) 3-Methyl-2-oxobutanoic acid <=> 2-Dehydropantoate. 5,10-Methylenetetrahydrofolate + 3-Methyl-2-oxobutanoic acid + H2O <=> Tetrahydrofolate + 2-Dehydropantoate (R01226, EC 2.1.2.11). Catalysed by 3-methyl-2-oxobutanoate hydroxymethyltransferase: panB (DR864_21310).
(3) 2-Dehydropantoate <=> (R)-Pantoate. Reaction R02472. No gene is listed for this step.
(4) New starting compound: L-Aspartate <=> beta-Alanine. L-Aspartate <=> beta-Alanine + CO2 (R00489, EC 4.1.1.11). Catalysed by aspartate 1-decarboxylase: DR864_13705.
(5) (R)-Pantoate + beta-Alanine <=> Pantothenate. ATP + (R)-Pantoate + beta-Alanine <=> AMP + Diphosphate + Pantothenate (R02473, EC 6.3.2.1). Catalysed by pantoate--beta-alanine ligase: DR864_13700.

[Reaction sequence 61 (genes listed for only part of it)]
(1) D-Galactonate <=> 2-Dehydro-3-deoxy-D-galactonate. D-Galactonate <=> 2-Dehydro-3-deoxy-D-galactonate + H2O (R03033, EC 4.2.1.6). Catalysed by galactonate dehydratase: DR864_06055, DR864_06060, DR864_26775.
(2) 2-Dehydro-3-deoxy-D-galactonate <=> 2-Dehydro-3-deoxy-6-phospho-D-galactonate. ATP + 2-Dehydro-3-deoxy-D-galactonate <=> ADP + 2-Dehydro-3-deoxy-6-phospho-D-galactonate (R03387, EC 2.7.1.58). Catalysed by 2-dehydro-3-deoxygalactonokinase: DR864_06040.
(3) 2-Dehydro-3-deoxy-6-phospho-D-galactonate <=> D-Glyceraldehyde 3-phosphate. Reaction R01064. No gene is listed for this step.
(4) D-Glyceraldehyde 3-phosphate <=> 3-Phospho-D-glyceroyl phosphate. Reaction R01061 (gap), as in step 6 of reaction sequence 9.
(5) 3-Phospho-D-glyceroyl phosphate <=> 3-Phospho-D-glycerate. Reaction R01512 (pgk), as in step 7 of reaction sequence 9.

[Reaction sequence 62 (genes listed for only part of it)]
(1) D-Glucose 1-phosphate <=> UDP-glucose. Reaction R00289 (galU), as in step 3 of reaction sequence 38.
(2) UDP-glucose <=> Amylose. UDP-glucose + Amylose <=> UDP + Amylose (R00292, EC 2.4.1.11). Catalysed by glycogen synthase: DR864_19410, DR864_28995.
(3) From the substrate of step 1: D-Glucose 1-phosphate <=> ADP-glucose. Reaction R00948. No gene is listed for this step.
(4) ADP-glucose <=> Amylose. ADP-glucose + Amylose <=> ADP + Amylose (R02421, EC 2.4.1.21). Catalysed by starch synthase: DR864_24810.
(5) Amylose <=> Starch (R02110, EC 2.4.1.18). Catalysed by 1,4-alpha-glucan branching enzyme: DR864_15705, DR864_18870.

[Reaction sequence 63 (genes listed for only part of it)]
(1) UDP <=> dUDP. Reaction R02018 (DR864_14165, DR864_24660), as in step 7 of reaction sequence 13.
(2) dUDP <=> dUTP. Reaction R02331 (DR864_20620), as in step 8 of reaction sequence 13.
(3) dUTP <=> dUMP. Reaction R02100. No gene is listed for this step.
(4) dUMP <=> dTMP. dUMP + 5,10-Methylenetetrahydrofolate <=> Dihydrofolate + dTMP (R02101, EC 2.1.1.45). Catalysed by thymidylate synthase: DR864_25485.
(5) dTMP <=> dTDP. Reaction R02094. No gene is listed for this step.
(6) dTDP <=> dTTP. ATP + dTDP <=> ADP + dTTP (R02093, EC 2.7.4.6). Catalysed by nucleoside-diphosphate kinase: DR864_20620.

[Reaction sequence 64 (genes listed for only part of it)]
(1) AMP <=> IMP. Reaction R00181. No gene is listed for this step.
(2) IMP <=> Inosine. IMP + H2O <=> Inosine + Orthophosphate (R01126, EC 3.1.3.5). Catalysed by 5'-nucleotidase: DR864_02060, DR864_09890; 5'/3'-nucleotidase: DR864_24705.
(3) From the substrate of step 1: AMP <=> Adenosine. AMP + H2O <=> Adenosine + Orthophosphate (R00183, EC 3.1.3.5). Catalysed by 5'-nucleotidase: DR864_02060, DR864_09890; 5'/3'-nucleotidase: DR864_24705.
(4) Adenosine <=> Inosine. Adenosine + H2O <=> Inosine + Ammonia (R01560, EC 3.5.4.4). Catalysed by purine-nucleoside/S-methyl-5'-thioadenosine phosphorylase / adenosine deaminase: pgeF (DR864_27820).
(5) Inosine <=> Hypoxanthine. Inosine + Orthophosphate <=> Hypoxanthine + alpha-D-Ribose 1-phosphate (R01863, EC 2.4.2.1). Catalysed by purine-nucleoside phosphorylase: DR864_03645; purine-nucleoside/S-methyl-5'-thioadenosine phosphorylase / adenosine deaminase: pgeF.
(6) Hypoxanthine <=> Xanthine. Reaction R01768 or R01769. No gene is listed for this step.
(7) Xanthine <=> Urate. Reaction R02103 or R02107. No gene is listed for this step.

[Reaction sequence 65 (genes listed for only part of it)]
(1) D-Fructose 6-phosphate <=> D-Glucosamine 6-phosphate. L-Glutamine + D-Fructose 6-phosphate <=> L-Glutamate + D-Glucosamine 6-phosphate (R00768, EC 2.6.1.16). Catalysed by glutamine---fructose-6-phosphate transaminase (isomerizing): glmS (DR864_24800).
(2) D-Glucosamine 6-phosphate <=> alpha-D-Glucosamine 1-phosphate. Reaction R02060. No gene is listed for this step.
(3) alpha-D-Glucosamine 1-phosphate <=> N-Acetyl-alpha-D-glucosamine 1-phosphate. Reaction R05332. No gene is listed for this step.
(4) N-Acetyl-alpha-D-glucosamine 1-phosphate <=> UDP-N-acetyl-alpha-D-glucosamine. Reaction R00416. No gene is listed for this step.
(5) UDP-N-acetyl-alpha-D-glucosamine <=> UDP-N-acetyl-3-(1-carboxyvinyl)-D-glucosamine. Phosphoenolpyruvate + UDP-N-acetyl-alpha-D-glucosamine <=> UDP-N-acetyl-3-(1-carboxyvinyl)-D-glucosamine + Orthophosphate (R00660, EC 2.5.1.7). Catalysed by UDP-N-acetylglucosamine 1-carboxyvinyltransferase: murA (DR864_26070).
(6) UDP-N-acetyl-3-(1-carboxyvinyl)-D-glucosamine <=> UDP-N-acetylmuramate. UDP-N-acetylmuramate + NAD+ <=> UDP-N-acetyl-3-(1-carboxyvinyl)-D-glucosamine + NADH + H+ (R03191, EC 1.3.1.98). Catalysed by UDP-N-acetylmuramate dehydrogenase: DR864_13930. Alternatively: UDP-N-acetylmuramate + NADP+ <=> UDP-N-acetyl-3-(1-carboxyvinyl)-D-glucosamine + NADPH + H+ (R03192, EC 1.3.1.98). Catalysed by UDP-N-acetylmuramate dehydrogenase: DR864_13930.

[Reaction sequence 66]
(1) Chorismate <=> Prephenate (R01715, EC 5.4.99.5). Catalysed by chorismate mutase: DR864_18520; chorismate mutase / prephenate dehydratase: DR864_00780.
(2) Prephenate <=> Phenylpyruvate. Prephenate <=> Phenylpyruvate + H2O + CO2 (R01373, EC 4.2.1.51). Catalysed by chorismate mutase / prephenate dehydratase: DR864_00780.
(3) Phenylpyruvate <=> L-Phenylalanine. L-Phenylalanine + 2-Oxoglutarate <=> Phenylpyruvate + L-Glutamate (R00694, EC 2.6.1.1, 2.6.1.9). Catalysed by aspartate aminotransferase: DR864_00670; histidinol-phosphate aminotransferase: DR864_05375, DR864_05390, hisC.

[Reaction sequence 67 (genes listed for only part of it)]
(1) Phosphoenolpyruvate <=> (2R)-O-Phospho-3-sulfolactate. (2R)-O-Phospho-3-sulfolactate <=> Sulfite + Phosphoenolpyruvate (R07476, EC 4.4.1.19). Catalysed by phosphosulfolactate synthase: DR864_10290.
(2) (2R)-O-Phospho-3-sulfolactate <=> (2R)-3-Sulfolactate. (2R)-O-Phospho-3-sulfolactate + H2O <=> (2R)-3-Sulfolactate + Orthophosphate (R05789, EC 3.1.3.71). Catalysed by 2-phosphosulfolactate phosphatase: DR864_19750.
(3) (2R)-3-Sulfolactate <=> 3-Sulfopyruvate. (2R)-3-Sulfolactate + NAD+ <=> 3-Sulfopyruvate + NADH + H+ (R07136, EC 1.1.1.337, 1.1.1.37). Catalysed by malate dehydrogenase: mdh; L-2-hydroxycarboxylate dehydrogenase (NAD+): DR864_22800.
(4) 3-Sulfopyruvate <=> Sulfoacetaldehyde. Reaction R05774. No gene is listed for this step.
(5) Sulfoacetaldehyde <=> Coenzyme M. Reaction R09153. No gene is listed for this step.

[Reaction sequence 68]
(1) Dimethylallyl diphosphate + Isopentenyl diphosphate <=> Geranyl diphosphate. Dimethylallyl diphosphate + Isopentenyl diphosphate <=> Diphosphate + Geranyl diphosphate (R01658, EC 2.5.1.1). Catalysed by geranylgeranyl diphosphate synthase, type II: DR864_11285.
(2) Geranyl diphosphate + Isopentenyl diphosphate <=> trans,trans-Farnesyl diphosphate. Geranyl diphosphate + Isopentenyl diphosphate <=> Diphosphate + trans,trans-Farnesyl diphosphate (R02003, EC 2.5.1.10). Catalysed by geranylgeranyl diphosphate synthase, type II: DR864_11285.
(3) trans,trans-Farnesyl diphosphate + Isopentenyl diphosphate <=> Geranylgeranyl diphosphate. trans,trans-Farnesyl diphosphate + Isopentenyl diphosphate <=> Diphosphate + Geranylgeranyl diphosphate (R02061, EC 2.5.1.29). Catalysed by geranylgeranyl diphosphate synthase, type II: DR864_11285.

[Reaction sequence 69 (genes listed for only part of it)]
(1) L-Methionine <=> S-Adenosyl-L-methionine. Orthophosphate + Diphosphate + S-Adenosyl-L-methionine <=> ATP + L-Methionine + H2O (R00177, EC 2.5.1.6). Catalysed by S-adenosylmethionine synthetase: DR864_23780.
(2) S-Adenosyl-L-methionine <=> S-Adenosyl-L-homocysteine. S-Adenosyl-L-methionine + DNA cytosine <=> S-Adenosyl-L-homocysteine + 5-Methylcytosine in DNA (R04858, EC 2.1.1.37). Catalysed by DNA (cytosine-5)-methyltransferase 1: DR864_13790.
(3) S-Adenosyl-L-homocysteine <=> L-Homocysteine. S-Adenosyl-L-homocysteine + H2O <=> Adenosine + L-Homocysteine (R00192, EC 3.13.2.1). Catalysed by adenosylhomocysteinase: DR864_04435.
(4) L-Serine + L-Homocysteine <=> L-Cystathionine. Reaction R01290. No gene is listed for this step.

[Reaction sequence 70 (genes listed for only part of it)]
(1) D-Ribulose 5-phosphate <=> D-Arabinose 5-phosphate. Reaction R01530. No gene is listed for this step.
(2) D-Arabinose 5-phosphate <=> 3-Deoxy-D-manno-octulosonate 8-phosphate. 3-Deoxy-D-manno-octulosonate 8-phosphate + Orthophosphate <=> Phosphoenolpyruvate + D-Arabinose 5-phosphate + H2O (R03254, EC 2.5.1.55). Catalysed by 2-dehydro-3-deoxyphosphooctonate aldolase (KDO 8-P synthase): DR864_03320.
(3) 3-Deoxy-D-manno-octulosonate 8-phosphate <=> 3-Deoxy-D-manno-octulosonate. 3-Deoxy-D-manno-octulosonate 8-phosphate + H2O <=> 3-Deoxy-D-manno-octulosonate + Orthophosphate (R03350, EC 3.1.3.45). Catalysed by 3-deoxy-D-manno-octulosonate 8-phosphate phosphatase (KDO 8-P phosphatase): DR864_17365.
(4) 3-Deoxy-D-manno-octulosonate <=> CMP-3-deoxy-D-manno-octulosonate. CTP + 3-Deoxy-D-manno-octulosonate <=> Diphosphate + CMP-3-deoxy-D-manno-octulosonate (R03351, EC 2.7.7.38). Catalysed by 3-deoxy-manno-octulosonate cytidylyltransferase (CMP-KDO synthetase): kdsB (DR864_07400).

[Reaction sequence 71 (genes listed for only part of it)]
(1) Tetrahydrofolate <=> 5,10-Methylenetetrahydrofolate. 5,10-Methylenetetrahydrofolate + Glycine + H2O <=> Tetrahydrofolate + L-Serine (R00945, EC 2.1.2.1). Catalysed by glycine hydroxymethyltransferase: glyA (DR864_16360).
(2) 5,10-Methylenetetrahydrofolate <=> 5,10-Methenyltetrahydrofolate. 5,10-Methylenetetrahydrofolate + NADP+ <=> 5,10-Methenyltetrahydrofolate + NADPH (R01220, EC 1.5.1.5). Catalysed by methylenetetrahydrofolate dehydrogenase (NADP+) / methenyltetrahydrofolate cyclohydrolase: DR864_24535.
(3) 5,10-Methenyltetrahydrofolate <=> 10-Formyltetrahydrofolate. 5,10-Methenyltetrahydrofolate + H2O <=> 10-Formyltetrahydrofolate + H+ (R01655, EC 3.5.4.9). Catalysed by methylenetetrahydrofolate dehydrogenase (NADP+) / methenyltetrahydrofolate cyclohydrolase: DR864_24535.
(4) 10-Formyltetrahydrofolate <=> Tetrahydrofolate. Reaction R00943. No gene is listed for this step.

[Reaction sequence 72 (genes listed for only part of it)]
(1) Pimeloyl-[acyl-carrier protein] <=> 8-Amino-7-oxononanoate. Pimeloyl-[acyl-carrier protein] + L-Alanine <=> 8-Amino-7-oxononanoate + Acyl-carrier protein + CO2 (R10124, EC 2.3.1.47). Catalysed by 8-amino-7-oxononanoate synthase: DR864_13960.
(2) New starting compound: Pimeloyl-CoA <=> 8-Amino-7-oxononanoate. Pimeloyl-CoA + L-Alanine <=> 8-Amino-7-oxononanoate + CoA + CO2 (R03210, EC 2.3.1.47). Catalysed by 8-amino-7-oxononanoate synthase: DR864_13960.
(3) 8-Amino-7-oxononanoate <=> 7,8-Diaminononanoate. Reaction R03231. No gene is listed for this step.
(4) 7,8-Diaminononanoate <=> Dethiobiotin. Reaction R03182. No gene is listed for this step.
(5) Dethiobiotin <=> Biotin. Dethiobiotin + Sulfur donor + 2 S-Adenosyl-L-methionine + 2 e- + 2 H+ <=> Biotin + 2 L-Methionine + 2 5'-Deoxyadenosine (R01078, EC 2.8.1.6). Catalysed by biotin synthase: bioB (DR864_19110).

[Reaction sequence 73]
(1) Propanoyl-CoA <=> (S)-Methylmalonyl-CoA. ATP + Propanoyl-CoA + HCO3- <=> ADP + Orthophosphate + (S)-Methylmalonyl-CoA (R01859, EC 6.4.1.3). Catalysed by propionyl-CoA carboxylase beta subunit: DR864_09835.
(2) (S)-Methylmalonyl-CoA <=> (R)-Methylmalonyl-CoA. (R)-Methylmalonyl-CoA <=> (S)-Methylmalonyl-CoA (R02765, EC 5.1.99.1). Catalysed by methylmalonyl-CoA/ethylmalonyl-CoA epimerase: mce (DR864_26590).
(3) (R)-Methylmalonyl-CoA <=> Succinyl-CoA (R00833, EC 5.4.99.2). Catalysed by methylmalonyl-CoA mutase: DR864_25465, DR864_25475.

[Reaction sequence 74 (genes listed for only part of it)]
(1) Sulfate <=> Adenylyl sulfate. ATP + Sulfate <=> Diphosphate + Adenylyl sulfate (R00529, EC 2.7.7.4). Catalysed by sulfate adenylyltransferase subunit 1: DR864_19455; sulfate adenylyltransferase subunit 2: DR864_19450.
(2) Adenylyl sulfate <=> 3'-Phosphoadenylyl sulfate. Reaction R00509. No gene is listed for this step.
(3) 3'-Phosphoadenylyl sulfate <=> Sulfite. Thioredoxin + 3'-Phosphoadenylyl sulfate <=> Thioredoxin disulfide + Sulfite + Adenosine 3',5'-bisphosphate (R02021, EC 1.8.4.8). Catalysed by phosphoadenosine phosphosulfate reductase: DR864_19445.
(4) Sulfite <=> Hydrogen sulfide. Hydrogen sulfide + 6 Oxidized ferredoxin + 3 H2O <=> Sulfite + 6 Reduced ferredoxin + 6 H+ (R00859, EC 1.8.7.1). Catalysed by sulfite reductase (ferredoxin): DR864_13090.

[Reaction sequence 75 (genes listed for only part of it)]
(1) D-Galactose <=> alpha-D-Galactose (R10619, EC 5.1.3.3). Catalysed by aldose 1-epimerase: DR864_06140.
(2) alpha-D-Galactose <=> alpha-D-Galactose 1-phosphate. ATP + alpha-D-Galactose <=> ADP + alpha-D-Galactose 1-phosphate (R01092, EC 2.7.1.6). Catalysed by galactokinase: DR864_03395, galK (DR864_03685).
(3) alpha-D-Galactose 1-phosphate + UDP-glucose <=> UDP-alpha-D-galactose + D-Glucose 1-phosphate. Reaction R00955. No gene is listed for this step.
(4) UDP-alpha-D-galactose <=> UDP-glucose. Reaction R00291 (galE), as in step 1 of reaction sequence 43.

[Reaction sequence 76 (genes listed for only part of it)]
(1) Catechol <=> cis,cis-Muconate. Catechol + Oxygen <=> cis,cis-Muconate (R00817, EC 1.13.11.1). Catalysed by catechol 1,2-dioxygenase: DR864_12015, DR864_12070.
(2) cis,cis-Muconate <=> (S)-5-Oxo-2,5-dihydrofuran-2-acetate (R06989, EC 5.5.1.1). Catalysed by muconate cycloisomerase: DR864_18410.
(3) (S)-5-Oxo-2,5-dihydrofuran-2-acetate <=> 2-Oxo-2,3-dihydrofuran-5-acetate. Reaction R06990. No gene is listed for this step.
(4) 2-Oxo-2,3-dihydrofuran-5-acetate <=> 3-Oxoadipate. 2-Oxo-2,3-dihydrofuran-5-acetate + H2O <=> 3-Oxoadipate (R02991, EC 3.1.1.24). Catalysed by 3-oxoadipate enol-lactonase / 4-carboxymuconolactone decarboxylase: DR864_04990.

[Reaction sequence 77 (genes listed for only part of it)]
(1) Keratan sulfate <=> (Gal)2 (GlcNAc)2 (S)3. Reaction R07805. No gene is listed for this step.
(2) (Gal)2 (GlcNAc)2 (S)3 <=> (Gal)2 (GlcNAc)2 (S)2. Reaction R07806. No gene is listed for this step.
(3) (Gal)2 (GlcNAc)2 (S)2 <=> (Gal)1 (GlcNAc)2 (S)2. Reaction R07807. No gene is listed for this step.

This pathway is Metabolic pathways - Runella rosea.
KEGG pathway run01100
